One subsystem of AGORA2 Escherichia coli KTE179, a genome-scale metabolic model of Escherichia coli KTE179, version 2.01: 133 reactions and 15 genes.

reaction | equation | compartment | EC | gene rule | PMID
10-methyl-trans-undec-2-enoyl-ACPNAD+ oxidoreductase (A-specific) | 10-methyl-trans-undec-2-enoyl-ACP + H+ + NADH -> 10-methyl-undecanoyl-ACP + NAD+ | cytosol | 1.3.1.9 | WKW_RS17375 | -
10-methyl-undecanoyl-ACPmalonyl-[acyl-carrier-protein] C-acyltransferase (decarboxylating) | 10-methyl-undecanoyl-ACP + H+ + Malonyl-[acyl-carrier protein] -> 12-methyl-3-oxo-tridecanoyl-ACP + acyl carrier protein + CO2 | cytosol | 2.3.1.41 | WKW_RS18455 and WKW_RS18435 | -
12-methyl-3-oxo-tridecanoyl-ACPNADP+ oxidoreductase | 12-methyl-3-oxo-tridecanoyl-ACP + H+ + NADPH <-> 12-methyl-3-hydroxy-tridecanoyl-ACP + NADP+ | cytosol | 1.1.1.100 | WKW_RS18445 or WKW_RS01980 | -
Fatty-acyl-ACP synthase (n-C14:0ACP), reversed | acyl carrier protein + CO2 + H2O + Myristoyl-ACP (n-C14:0ACP) + 2 NADP+ -> Dodecanoyl-ACP (n-C12:0ACP) + 3 H+ + Malonyl-[acyl-carrier protein] + 2 NADPH | cytosol | - | - | -
3-oxoacyl-[acyl-carrier-protein] synthase (n-C14:0) | Dodecanoyl-ACP (n-C12:0ACP) + H+ + Malonyl-[acyl-carrier protein] -> 3-Oxotetradecanoyl-[acyl-carrier protein] + acyl carrier protein + CO2 | cytosol | 2.3.1.41 | (WKW_RS18435 and WKW_RS18455) or WKW_RS12270 | -
3-oxoacyl-[acyl-carrier-protein] reductase (n-C14:0) | 3-Oxotetradecanoyl-[acyl-carrier protein] + H+ + NADPH <-> (R)-3-Hydroxytetradecanoyl-[acyl-carrier protein] + NADP+ | cytosol | 1.1.1.100 | WKW_RS18445 or WKW_RS01980 | -
3-hydroxyacyl-[acyl-carrier-protein] dehydratase (n-C14:0) | (R)-3-Hydroxytetradecanoyl-[acyl-carrier protein] -> H2O + trans-Tetradec-2-enoyl-[acyl-carrier protein] | cytosol | 4.2.1.59 | - | -
enoyl-[acyl-carrier-protein] reductase (NADH) (n-C14:0) | H+ + NADH + trans-Tetradec-2-enoyl-[acyl-carrier protein] -> Myristoyl-ACP (n-C14:0ACP) + NAD+ | cytosol | 1.3.1.9 | WKW_RS17375 | -
3-oxoacyl-[acyl-carrier-protein] synthase (n-C16:0) | H+ + Malonyl-[acyl-carrier protein] + Myristoyl-ACP (n-C14:0ACP) -> 3-Oxohexadecanoyl-[acyl-carrier protein] + acyl carrier protein + CO2 | cytosol | 2.3.1.41 | (WKW_RS18435 and WKW_RS18455) or WKW_RS12270 | -
3-oxoacyl-[acyl-carrier-protein] reductase (n-C16:0) | 3-Oxohexadecanoyl-[acyl-carrier protein] + H+ + NADPH <-> R-3-hydroxypalmitoyl-[acyl-carrier protein] + NADP+ | cytosol | 1.1.1.100 | WKW_RS01980 or WKW_RS18445 | -
3-hydroxyacyl-[acyl-carrier-protein] dehydratase (n-C16:0) | R-3-hydroxypalmitoyl-[acyl-carrier protein] -> H2O + trans-Hexadec-2-enoyl-[acyl-carrier protein] | cytosol | 4.2.1.59 | - | -
enoyl-[acyl-carrier-protein] reductase (NADH) (n-C16:0) | H+ + NADH + trans-Hexadec-2-enoyl-[acyl-carrier protein] -> NAD+ + Palmitoyl-ACP (n-C16:0ACP) | cytosol | 1.3.1.9 | WKW_RS17375 | -
3-oxoacyl-[acyl-carrier-protein] synthase (n-C18:0) | H+ + Malonyl-[acyl-carrier protein] + Palmitoyl-ACP (n-C16:0ACP) -> 3-Oxooctadecanoyl-[acyl-carrier protein] + acyl carrier protein + CO2 | cytosol | 2.3.1.41 | WKW_RS18435 and WKW_RS18455 | -
3-oxoacyl-[acyl-carrier-protein] reductase (n-C18:0) | 3-Oxooctadecanoyl-[acyl-carrier protein] + H+ + NADPH <-> (R)-3-Hydroxyoctadecanoyl-[acyl-carrier protein] + NADP+ | cytosol | 1.1.1.100 | WKW_RS18445 or WKW_RS01980 | -
3-hydroxyacyl-[acyl-carrier-protein] dehydratase (n-C18:0) | (R)-3-Hydroxyoctadecanoyl-[acyl-carrier protein] -> H2O + trans-octadec-2-enoyl-[acyl-carrier protein] | cytosol | 4.2.1.59 | - | -
enoyl-[acyl-carrier-protein] reductase (NADH) (n-C18:0) | H+ + NADH + trans-octadec-2-enoyl-[acyl-carrier protein] -> NAD+ + Octadecanoyl-ACP (n-C18:0ACP) | cytosol | 1.3.1.9 | WKW_RS17375 | -
3-oxoacyl-[acyl-carrier-protein] synthase (n-C10:0) | H+ + Malonyl-[acyl-carrier protein] + Octanoyl-ACP (n-C8:0ACP) -> 3-Oxodecanoyl-[acyl-carrier protein] + acyl carrier protein + CO2 | cytosol | 2.3.1.41 | (WKW_RS18455 and WKW_RS18435) or WKW_RS12270 | -
3-oxoacyl-[acyl-carrier-protein] reductase (n-C10:0) | 3-Oxodecanoyl-[acyl-carrier protein] + H+ + NADPH <-> (R)-3-Hydroxydecanoyl-[acyl-carrier protein] + NADP+ | cytosol | 1.1.1.100 | WKW_RS01980 or WKW_RS18445 | -
3-hydroxyacyl-[acyl-carrier-protein] dehydratase (n-C10:0) | (R)-3-Hydroxydecanoyl-[acyl-carrier protein] -> H2O + trans-Dec-2-enoyl-[acyl-carrier protein] | cytosol | 4.2.1.59 | - | -
enoyl-[acyl-carrier-protein] reductase (NADH) (n-C10:0) | H+ + NADH + trans-Dec-2-enoyl-[acyl-carrier protein] -> Decanoyl-ACP (n-C10:0ACP) + NAD+ | cytosol | 1.3.1.9 | WKW_RS17375 | -
3-oxoacyl-[acyl-carrier-protein] synthase (n-C12:0) | Decanoyl-ACP (n-C10:0ACP) + H+ + Malonyl-[acyl-carrier protein] -> 3-Oxododecanoyl-[acyl-carrier protein] + acyl carrier protein + CO2 | cytosol | 2.3.1.41 | (WKW_RS18455 and WKW_RS18435) or WKW_RS12270 | -
3-oxoacyl-[acyl-carrier-protein] reductase (n-C12:0) | 3-Oxododecanoyl-[acyl-carrier protein] + H+ + NADPH <-> (R)-3-Hydroxydodecanoyl-[acyl-carrier protein] + NADP+ | cytosol | 1.1.1.100 | WKW_RS01980 or WKW_RS18445 | -
3-hydroxyacyl-[acyl-carrier-protein] dehydratase (n-C12:0) | (R)-3-Hydroxydodecanoyl-[acyl-carrier protein] -> H2O + trans-Dodec-2-enoyl-[acyl-carrier protein] | cytosol | 4.2.1.59 | - | -
enoyl-[acyl-carrier-protein] reductase (NADH) (n-C12:0) | H+ + NADH + trans-Dodec-2-enoyl-[acyl-carrier protein] -> Dodecanoyl-ACP (n-C12:0ACP) + NAD+ | cytosol | 1.3.1.9 | WKW_RS17375 | -
10-methyl-dodecanoyl-ACPmalonyl-[acyl-carrier-protein] C-acyltransferase (decarboxylating) | 10-methyl-dodecanoyl-ACP + H+ + Malonyl-[acyl-carrier protein] -> 12-methyl-3-oxo-tetra-decanoyl-ACP + acyl carrier protein + CO2 | cytosol | 2.3.1.41 | WKW_RS18435 and WKW_RS18455 | -
12-methyl-3-oxo-tetra-decanoyl-ACPNADP+ oxidoreductase | 12-methyl-3-oxo-tetra-decanoyl-ACP + H+ + NADPH <-> 12-methyl-3-hydroxy-tetra-decanoyl-ACP + NADP+ | cytosol | 1.1.1.100 | WKW_RS01980 or WKW_RS18445 | -
12-methyl-3-hydroxy-tetra-decanoyl-ACP hydro-lyase | 12-methyl-3-hydroxy-tetra-decanoyl-ACP -> 12-methyl-trans-tetra-dec-2-enoyl-ACP + H2O | cytosol | 4.2.1.59 | - | -
12-methyl-trans-tetra-dec-2-enoyl-ACPNAD+ oxidoreductase (A-specific) | 12-methyl-trans-tetra-dec-2-enoyl-ACP + H+ + NADH -> 12-methyl-tetra-decanoyl-ACP + NAD+ | cytosol | 1.3.1.9 | WKW_RS17375 | -
12-methyl-tetra-decanoyl-ACPmalonyl-[acyl-carrier-protein] C-acyltransferase (decarboxylating) | 12-methyl-tetra-decanoyl-ACP + H+ + Malonyl-[acyl-carrier protein] -> 14-methyl-3-oxo-hexa-decanoyl-ACP + acyl carrier protein + CO2 | cytosol | 2.3.1.41 | WKW_RS18435 and WKW_RS18455 | -
14-methyl-3-oxo-hexa-decanoyl-ACPNADP+ oxidoreductase | 14-methyl-3-oxo-hexa-decanoyl-ACP + H+ + NADPH <-> 14-methyl-3-hydroxy-hexa-decanoyl-ACP + NADP+ | cytosol | 1.1.1.100 | WKW_RS01980 or WKW_RS18445 | -
14-methyl-3-hydroxy-hexa-decanoyl-ACP hydro-lyase | 14-methyl-3-hydroxy-hexa-decanoyl-ACP -> 14-methyl-trans-hexa-dec-2-enoyl-ACP + H2O | cytosol | 4.2.1.59 | - | -
14-methyl-trans-hexa-dec-2-enoyl-ACPNAD+ oxidoreductase (A-specific) | 14-methyl-trans-hexa-dec-2-enoyl-ACP + H+ + NADH -> 14-methyl-hexa-decanoyl-ACP + NAD+ | cytosol | 1.3.1.9 | WKW_RS17375 | -
11-methyl-dodecanoyl-ACPmalonyl-[acyl-carrier-protein] C-acyltransferase (decarboxylating) | 11-methyl-dodecanoyl-ACP + H+ + Malonyl-[acyl-carrier protein] -> 13-methyl-3-oxo-tetra-decanoyl-ACP + acyl carrier protein + CO2 | cytosol | 2.3.1.41 | WKW_RS18455 and WKW_RS18435 | -
13-methyl-3-oxo-tetra-decanoyl-ACPNADP+ oxidoreductase | 13-methyl-3-oxo-tetra-decanoyl-ACP + H+ + NADPH <-> 13-methyl-3-hydroxy-tetra-decanoyl-ACP + NADP+ | cytosol | 1.1.1.100 | WKW_RS18445 or WKW_RS01980 | -
13-methyl-3-hydroxy-tetra-decanoyl-ACP hydro-lyase | 13-methyl-3-hydroxy-tetra-decanoyl-ACP -> 13-methyl-trans-tetra-dec-2-enoyl-ACP + H2O | cytosol | 4.2.1.59 | - | -
13-methyl-trans-tetra-dec-2-enoyl-ACPNAD+ oxidoreductase (A-specific) | 13-methyl-trans-tetra-dec-2-enoyl-ACP + H+ + NADH -> 13-methyl-tetra-decanoyl-ACP + NAD+ | cytosol | 1.3.1.9 | WKW_RS17375 | -
13-methyl-tetra-decanoyl-ACPmalonyl-[acyl-carrier-protein] C-acyltransferase (decarboxylating) | 13-methyl-tetra-decanoyl-ACP + H+ + Malonyl-[acyl-carrier protein] -> 15-methyl-3-oxo-hexa-decanoyl-ACP + acyl carrier protein + CO2 | cytosol | 2.3.1.41 | WKW_RS18455 and WKW_RS18435 | -
15-methyl-3-oxo-hexa-decanoyl-ACPNADP+ oxidoreductase | 15-methyl-3-oxo-hexa-decanoyl-ACP + H+ + NADPH <-> 15-methyl-3-hydroxy-hexa-decanoyl-ACP + NADP+ | cytosol | 1.1.1.100 | WKW_RS18445 or WKW_RS01980 | -
15-methyl-3-hydroxy-hexa-decanoyl-ACP hydro-lyase | 15-methyl-3-hydroxy-hexa-decanoyl-ACP -> 15-methyl-trans-hexa-dec-2-enoyl-ACP + H2O | cytosol | 4.2.1.59 | - | -
15-methyl-trans-hexa-dec-2-enoyl-ACPNAD+ oxidoreductase (A-specific) | 15-methyl-trans-hexa-dec-2-enoyl-ACP + H+ + NADH -> 15-methyl-hexa-decanoyl-ACP + NAD+ | cytosol | 1.3.1.9 | WKW_RS17375 | -
12-methyl-tridecanoyl-ACPmalonyl-[acyl-carrier-protein] C-acyltransferase (decarboxylating) | 12-methyl-tridecanoyl-ACP + H+ + Malonyl-[acyl-carrier protein] -> 14-methyl-3-oxo-pentadecanoyl-ACP + acyl carrier protein + CO2 | cytosol | 2.3.1.41 | WKW_RS18455 and WKW_RS18435 | -
14-methyl-3-oxo-pentadecanoyl-ACPNADP+ oxidoreductase | 14-methyl-3-oxo-pentadecanoyl-ACP + H+ + NADPH <-> 14-methyl-3-hydroxy-pentadecanoyl-ACP + NADP+ | cytosol | 1.1.1.100 | WKW_RS01980 or WKW_RS18445 | -
2-methylpropionyl-ACPmalonyl-[acyl-carrier-protein] C-acyltransferase (decarboxylating) | 2-methylpropionyl-ACP,isobutyryl-ACP + H+ + Malonyl-[acyl-carrier protein] -> 4-methyl-3-oxo-pentanoyl-ACP + acyl carrier protein + CO2 | cytosol | 2.3.1.41 | WKW_RS18435 and WKW_RS18455 | -
4-methyl-3-oxo-pentanoyl-ACPNADP+ oxidoreductase | 4-methyl-3-oxo-pentanoyl-ACP + H+ + NADPH <-> 4-methyl-3-hydroxy-pentanoyl-ACP + NADP+ | cytosol | 1.1.1.100 | WKW_RS18445 or WKW_RS01980 | -
3-methylbutanoyl-ACPmalonyl-[acyl-carrier-protein] C-acyltransferase (decarboxylating) | 3-methylbutanoyl-ACP,isovaleryl-ACP + H+ + Malonyl-[acyl-carrier protein] -> 5-methyl-3-oxo-hexanoyl-ACP + acyl carrier protein + CO2 | cytosol | 2.3.1.41 | WKW_RS18455 and WKW_RS18435 | -
5-methyl-3-oxo-hexanoyl-ACPNADP+ oxidoreductase | 5-methyl-3-oxo-hexanoyl-ACP + H+ + NADPH <-> 5-methyl-3-hydroxy-hexanoyl-ACP + NADP+ | cytosol | 1.1.1.100 | WKW_RS01980 or WKW_RS18445 | -
5-methyl-3-hydroxy-hexanoyl-ACP hydro-lyase | 5-methyl-3-hydroxy-hexanoyl-ACP -> 5-methyl-trans-hex-2-enoyl-ACP + H2O | cytosol | 4.2.1.59 | - | -
5-methyl-trans-hex-2-enoyl-ACPNAD+ oxidoreductase (A-specific) | 5-methyl-trans-hex-2-enoyl-ACP + H+ + NADH -> 5-methyl-hexanoyl-ACP + NAD+ | cytosol | 1.3.1.9 | WKW_RS17375 | -
5-methyl-hexanoyl-ACPmalonyl-[acyl-carrier-protein] C-acyltransferase (decarboxylating) | 5-methyl-hexanoyl-ACP + H+ + Malonyl-[acyl-carrier protein] -> 7-methyl-3-oxo-octanoyl-ACP + acyl carrier protein + CO2 | cytosol | 2.3.1.41 | WKW_RS18455 and WKW_RS18435 | -
7-methyl-3-oxo-octanoyl-ACPNADP+ oxidoreductase | 7-methyl-3-oxo-octanoyl-ACP + H+ + NADPH <-> 7-methyl-3-hydroxy-octanoyl-ACP + NADP+ | cytosol | 1.1.1.100 | WKW_RS01980 or WKW_RS18445 | -
7-methyl-3-hydroxy-octanoyl-ACP hydro-lyase | 7-methyl-3-hydroxy-octanoyl-ACP -> 7-methyl-trans-oct-2-enoyl-ACP + H2O | cytosol | 4.2.1.59 | - | -
7-methyl-trans-oct-2-enoyl-ACPNAD+ oxidoreductase (A-specific) | 7-methyl-trans-oct-2-enoyl-ACP + H+ + NADH -> 7-methyl-octanoyl-ACP + NAD+ | cytosol | 1.3.1.9 | WKW_RS17375 | -
7-methyl-octanoyl-ACPmalonyl-[acyl-carrier-protein] C-acyltransferase (decarboxylating) | 7-methyl-octanoyl-ACP + H+ + Malonyl-[acyl-carrier protein] -> 9-methyl-3-oxo-decanoyl-ACP + acyl carrier protein + CO2 | cytosol | 2.3.1.41 | WKW_RS18455 and WKW_RS18435 | -
9-methyl-3-oxo-decanoyl-ACPNADP+ oxidoreductase | 9-methyl-3-oxo-decanoyl-ACP + H+ + NADPH <-> 9-methyl-3-hydroxy-decanoyl-ACP + NADP+ | cytosol | 1.1.1.100 | WKW_RS18445 or WKW_RS01980 | -
9-methyl-3-hydroxy-decanoyl-ACP hydro-lyase | 9-methyl-3-hydroxy-decanoyl-ACP -> 9-methyl-trans-dec-2-enoyl-ACP + H2O | cytosol | 4.2.1.59 | - | -
9-methyl-trans-dec-2-enoyl-ACPNAD+ oxidoreductase (A-specific) | 9-methyl-trans-dec-2-enoyl-ACP + H+ + NADH -> 9-methyl-decanoyl-ACP + NAD+ | cytosol | 1.3.1.9 | WKW_RS17375 | -
9-methyl-decanoyl-ACPmalonyl-[acyl-carrier-protein] C-acyltransferase (decarboxylating) | 9-methyl-decanoyl-ACP + H+ + Malonyl-[acyl-carrier protein] -> 11-methyl-3-oxo-dodecanoyl-ACP + acyl carrier protein + CO2 | cytosol | 2.3.1.41 | WKW_RS18455 and WKW_RS18435 | -
11-methyl-3-oxo-dodecanoyl-ACPNADP+ oxidoreductase | 11-methyl-3-oxo-dodecanoyl-ACP + H+ + NADPH <-> 11-methyl-3-hydroxy-dodecanoyl-ACP + NADP+ | cytosol | 1.1.1.100 | WKW_RS01980 or WKW_RS18445 | -
11-methyl-3-hydroxy-dodecanoyl-ACP hydro-lyase | 11-methyl-3-hydroxy-dodecanoyl-ACP -> 11-methyl-trans-dodec-2-enoyl-ACP + H2O | cytosol | 4.2.1.59 | - | -
11-methyl-trans-dodec-2-enoyl-ACPNAD+ oxidoreductase (A-specific) | 11-methyl-trans-dodec-2-enoyl-ACP + H+ + NADH -> 11-methyl-dodecanoyl-ACP + NAD+ | cytosol | 1.3.1.9 | WKW_RS17375 | -
4-methyl-3-oxo-hexanoyl-ACPmalonyl-[acyl-carrier-protein] C-acyltransferase (decarboxylating) | 2-methylbutanoyl-ACP,2-methylbutyryl-ACP + H+ + Malonyl-[acyl-carrier protein] -> 4-methyl-3-oxo-hexanoyl-ACP + acyl carrier protein + CO2 | cytosol | 2.3.1.41 | WKW_RS18435 and WKW_RS18455 | -
4-methyl-3-oxo-hexanoyl-ACPNADP+ oxidoreductase | 4-methyl-3-oxo-hexanoyl-ACP + H+ + NADPH <-> 4-methyl-3-hydroxy-hexanoyl-ACP + NADP+ | cytosol | 1.1.1.100 | WKW_RS01980 or WKW_RS18445 | -
4-methyl-3-hydroxy-hexanoyl-ACP hydro-lyase | 4-methyl-3-hydroxy-hexanoyl-ACP -> 4-methyl-trans-hex-2-enoyl-ACP + H2O | cytosol | 4.2.1.59 | - | -
4-methyl-trans-hex-2-enoyl-ACPNAD+ oxidoreductase (A-specific) | 4-methyl-trans-hex-2-enoyl-ACP + H+ + NADH -> 4-methyl-hexanoyl-ACP + NAD+ | cytosol | 1.3.1.9 | WKW_RS17375 | -
4-methyl-hexanoyl-ACPmalonyl-[acyl-carrier-protein] C-acyltransferase (decarboxylating) | 4-methyl-hexanoyl-ACP + H+ + Malonyl-[acyl-carrier protein] -> 6-methyl-3-oxo-octanoyl-ACP + acyl carrier protein + CO2 | cytosol | 2.3.1.41 | WKW_RS18455 and WKW_RS18435 | -
6-methyl-3-oxo-octanoyl-ACPNADP+ oxidoreductase | 6-methyl-3-oxo-octanoyl-ACP + H+ + NADPH <-> 6-methyl-3-hydroxy-octanoyl-ACP + NADP+ | cytosol | 1.1.1.100 | WKW_RS18445 or WKW_RS01980 | -
6-methyl-3-hydroxy-octanoyl-ACP hydro-lyase | 6-methyl-3-hydroxy-octanoyl-ACP -> 6-methyl-trans-oct-2-enoyl-ACP + H2O | cytosol | 4.2.1.59 | - | -
6-methyl-trans-oct-2-enoyl-ACPNAD+ oxidoreductase (A-specific) | 6-methyl-trans-oct-2-enoyl-ACP + H+ + NADH -> 6-methyl-octanoyl-ACP + NAD+ | cytosol | 1.3.1.9 | WKW_RS17375 | -
6-methyl-octanoyl-ACPmalonyl-[acyl-carrier-protein] C-acyltransferase (decarboxylating) | 6-methyl-octanoyl-ACP + H+ + Malonyl-[acyl-carrier protein] -> 8-methyl-3-oxo-decanoyl-ACP + acyl carrier protein + CO2 | cytosol | 2.3.1.41 | WKW_RS18435 and WKW_RS18455 | -
8-methyl-3-oxo-decanoyl-ACPNADP+ oxidoreductase | 8-methyl-3-oxo-decanoyl-ACP + H+ + NADPH <-> 8-methyl-3-hydroxy-decanoyl-ACP + NADP+ | cytosol | 1.1.1.100 | WKW_RS18445 or WKW_RS01980 | -
8-methyl-3-hydroxy-decanoyl-ACP hydro-lyase | 8-methyl-3-hydroxy-decanoyl-ACP -> 8-methyl-trans-dec-2-enoyl-ACP + H2O | cytosol | 4.2.1.59 | - | -
8-methyl-trans-dec-2-enoyl-ACPNAD+ oxidoreductase (A-specific) | 8-methyl-trans-dec-2-enoyl-ACP + H+ + NADH -> 8-methyl-decanoyl-ACP + NAD+ | cytosol | 1.3.1.9 | WKW_RS17375 | -
8-methyl-decanoyl-ACPmalonyl-[acyl-carrier-protein] C-acyltransferase (decarboxylating) | 8-methyl-decanoyl-ACP + H+ + Malonyl-[acyl-carrier protein] -> 10-methyl-3-oxo-dodecanoyl-ACP + acyl carrier protein + CO2 | cytosol | 2.3.1.41 | WKW_RS18435 and WKW_RS18455 | -
10-methyl-3-oxo-dodecanoyl-ACPNADP+ oxidoreductase | 10-methyl-3-oxo-dodecanoyl-ACP + H+ + NADPH <-> 10-methyl-3-hydroxy-dodecanoyl-ACP + NADP+ | cytosol | 1.1.1.100 | WKW_RS18445 or WKW_RS01980 | -
10-methyl-3-hydroxy-dodecanoyl-ACP hydro-lyase | 10-methyl-3-hydroxy-dodecanoyl-ACP -> 10-methyl-trans-dodec-2-enoyl-ACP + H2O | cytosol | 4.2.1.59 | - | -
10-methyl-trans-dodec-2-enoyl-ACPNAD+ oxidoreductase (A-specific) | 10-methyl-trans-dodec-2-enoyl-ACP + H+ + NADH -> 10-methyl-dodecanoyl-ACP + NAD+ | cytosol | 1.3.1.9 | WKW_RS17375 | -
4-methyl-pentanoyl-ACPmalonyl-[acyl-carrier-protein] C-acyltransferase (decarboxylating) | 4-methyl-pentanoyl-ACP + H+ + Malonyl-[acyl-carrier protein] -> 6-methyl-3-oxo-heptanoyl-ACP + acyl carrier protein + CO2 | cytosol | 2.3.1.41 | WKW_RS18435 and WKW_RS18455 | -
6-methyl-3-oxo-heptanoyl-ACPNADP+ oxidoreductase | 6-methyl-3-oxo-heptanoyl-ACP + H+ + NADPH <-> 6-methyl-3-hydroxy-heptanoyl-ACP + NADP+ | cytosol | 1.1.1.100 | WKW_RS18445 or WKW_RS01980 | -
3-oxoacyl-[acyl-carrier-protein] synthase (n-C6:0) | Butyryl-ACP (n-C4:0ACP) + H+ + Malonyl-[acyl-carrier protein] -> 3-Oxohexanoyl-[acyl-carrier protein] + acyl carrier protein + CO2 | cytosol | 2.3.1.41 | (WKW_RS18435 and WKW_RS18455) or WKW_RS12270 | -
3-oxoacyl-[acyl-carrier-protein] reductase (n-C6:0) | 3-Oxohexanoyl-[acyl-carrier protein] + H+ + NADPH <-> (R)-3-Hydroxyhexanoyl-[acyl-carrier protein] + NADP+ | cytosol | 1.1.1.100 | WKW_RS01980 or WKW_RS18445 | -
3-hydroxyacyl-[acyl-carrier-protein] dehydratase (n-C6:0) | (R)-3-Hydroxyhexanoyl-[acyl-carrier protein] -> H2O + trans-Hex-2-enoyl-[acyl-carrier protein] | cytosol | 4.2.1.59 | - | -
enoyl-[acyl-carrier-protein] reductase (NADH) (n-C6:0) | H+ + NADH + trans-Hex-2-enoyl-[acyl-carrier protein] -> Hexanoyl-ACP (n-C6:0ACP) + NAD+ | cytosol | 1.3.1.9 | WKW_RS17375 | -
3-oxoacyl-[acyl-carrier-protein] synthase (n-C8:0) | H+ + Hexanoyl-ACP (n-C6:0ACP) + Malonyl-[acyl-carrier protein] -> 3-Oxooctanoyl-[acyl-carrier protein] + acyl carrier protein + CO2 | cytosol | 2.3.1.41 | (WKW_RS18455 and WKW_RS18435) or WKW_RS12270 | -
3-oxoacyl-[acyl-carrier-protein] reductase (n-C8:0) | 3-Oxooctanoyl-[acyl-carrier protein] + H+ + NADPH <-> (R)-3-Hydroxyoctanoyl-[acyl-carrier protein] + NADP+ | cytosol | 1.1.1.100 | WKW_RS18445 or WKW_RS01980 | -
3-hydroxyacyl-[acyl-carrier-protein] dehydratase (n-C8:0) | (R)-3-Hydroxyoctanoyl-[acyl-carrier protein] -> H2O + trans-Oct-2-enoyl-[acyl-carrier protein] | cytosol | 4.2.1.59 | - | -
enoyl-[acyl-carrier-protein] reductase (NADH) (n-C8:0) | H+ + NADH + trans-Oct-2-enoyl-[acyl-carrier protein] -> NAD+ + Octanoyl-ACP (n-C8:0ACP) | cytosol | 1.3.1.9 | WKW_RS17375 | -
6-methyl-heptanoyl-ACPmalonyl-[acyl-carrier-protein] C-acyltransferase (decarboxylating) | 6-methyl-heptanoyl-ACP + H+ + Malonyl-[acyl-carrier protein] -> 8-methyl-3-oxo-nonanoyl-ACP + acyl carrier protein + CO2 | cytosol | 2.3.1.41 | WKW_RS18435 and WKW_RS18455 | -
8-methyl-3-oxo-nonanoyl-ACPNADP+ oxidoreductase | 8-methyl-3-oxo-nonanoyl-ACP + H+ + NADPH <-> 8-methyl-3-hydroxy-nonanoyl-ACP + NADP+ | cytosol | 1.1.1.100 | WKW_RS01980 or WKW_RS18445 | -
8-methyl-nonanoyl-ACPmalonyl-[acyl-carrier-protein] C-acyltransferase (decarboxylating) | 8-methyl-nonanoyl-ACP + H+ + Malonyl-[acyl-carrier protein] -> 10-methyl-3-oxo-undecanoyl-ACP + acyl carrier protein + CO2 | cytosol | 2.3.1.41 | WKW_RS18455 and WKW_RS18435 | -
10-methyl-3-oxo-undecanoyl-ACPNADP+ oxidoreductase | 10-methyl-3-oxo-undecanoyl-ACP + H+ + NADPH <-> 10-methyl-3-hydroxy-undecanoyl-ACP + NADP+ | cytosol | 1.1.1.100 | WKW_RS01980 or WKW_RS18445 | -
beta-ketoacyl-ACP synthase | Acetyl-ACP + H+ + Malonyl-[acyl-carrier protein] -> acyl carrier protein + Acetoacetyl-ACP + CO2 | cytosol | 2.3.1.41 | (WKW_RS18435 and WKW_RS18455) or WKW_RS12270 | -
3-oxoacyl-[acyl-carrier-protein] reductase (n-C4:0) | Acetoacetyl-ACP + H+ + NADPH <-> (3R)-3-Hydroxyacyl-[acyl-carrier protein] + NADP+ | cytosol | 1.1.1.100 | WKW_RS18445 or WKW_RS01980 | -
3-hydroxyacyl-[acyl-carrier-protein] dehydratase (n-C4:0) | (3R)-3-Hydroxyacyl-[acyl-carrier protein] -> But-2-enoyl-[acyl-carrier protein] + H2O | cytosol | 4.2.1.59 | - | -
enoyl-[acyl-carrier-protein] reductase (NADH) (n-C4:0) | But-2-enoyl-[acyl-carrier protein] + H+ + NADH -> Butyryl-ACP (n-C4:0ACP) + NAD+ | cytosol | 1.3.1.9 | WKW_RS17375 | -
12-methyl-trans-tridec-2-enoyl-ACPNAD+ oxidoreductase (A-specific) | 12-methyl-trans-tridec-2-enoyl-ACP + H+ + NADH -> 12-methyl-tridecanoyl-ACP + NAD+ | cytosol | 1.3.1.9 | WKW_RS17375 | -
14-methyl-trans-pentadec-2-enoyl-ACPNAD+ oxidoreductase (A-specific) | 14-methyl-trans-pentadec-2-enoyl-ACP + H+ + NADH -> 14-methyl-pentadecanoyl-ACP + NAD+ | cytosol | 1.3.1.9 | WKW_RS17375 | -
4-methyl-trans-pent-2-enoyl-ACPNAD+ oxidoreductase (A-specific) | 4-methyl-trans-pent-2-enoyl-ACP + H+ + NADH -> 4-methyl-pentanoyl-ACP + NAD+ | cytosol | 1.3.1.9 | WKW_RS17375 | -
6-methyl-trans-hept-2-enoyl-ACPNAD+ oxidoreductase (A-specific) | 6-methyl-trans-hept-2-enoyl-ACP + H+ + NADH -> 6-methyl-heptanoyl-ACP + NAD+ | cytosol | 1.3.1.9 | WKW_RS17375 | -
8-methyl-trans-non-2-enoyl-ACPNAD+ oxidoreductase (A-specific) | 8-methyl-trans-non-2-enoyl-ACP + H+ + NADH -> 8-methyl-nonanoyl-ACP + NAD+ | cytosol | 1.3.1.9 | WKW_RS17375 | -
3-hydroxyacyl-CoA dehydratase (3-hydroxyisobutyryl-CoA) | 2-Methylprop-2-enoyl-CoA + H2O -> (S)-3-Hydroxyisobutyryl-CoA | cytosol | 4.2.1.17 | WP_001059070.1 or WKW_RS12190 or WKW_RS03955 | -
3-hydroxyacyl-CoA ((R)-3-hydroxybutanoyl-CoA) | (R)-3-hydroxybutanoyl-CoA(4-) <-> crotonoyl-CoA(4-) + H2O | cytosol | 4.2.1.55 | WKW_RS01990 or WKW_RS02915 | -
3-hydroxyacyl-CoA dehydratase (3-hydroxybutanoyl-CoA) | (S)-3-hydroxybutanoyl-CoA(4-) <-> crotonoyl-CoA(4-) + H2O | cytosol | 4.2.1.17 | WKW_RS12190 or WP_001059070.1 or WKW_RS03955 | -
2-Methylprop-2-enoyl-CoA (2-Methylbut-2-enoyl-CoA) | 2-methylcrotonoyl-CoA(4-) + H2O <-> (2S,3S)-3-hydroxy-2-methylbutanoyl-CoA(4-) | cytosol | 4.2.1.17 | WKW_RS03955 or WKW_RS12190 or WP_001059070.1 | -
3-hydroxyacyl-CoA dehydrogenase (2-Methylacetoacetyl-CoA) | (2S,3S)-3-hydroxy-2-methylbutanoyl-CoA(4-) + NAD+ <-> 2-methylacetoacetyl-CoA(4-) + H+ + NADH | cytosol | 1.1.1.35 | (unknown gene and (WKW_RS12190 or WKW_RS03955)) or (WKW_RS03955 or WKW_RS12190) | -
Fatty-Acid- Coenzyme A Ligase (Tetradecanoate) | ATP + CoA + tetradecanoate (n-C14:0) -> AMP + Diphosphate + Tetradecanoyl-CoA (n-C14:0CoA) | cytosol | 6.2.1.3 | WKW_RS15265 or WP_001295492.1 | -
C160 Fatty Acid Activation | ATP + CoA + Hexadecanoate (n-C16:0) -> AMP + Palmitoyl-CoA (n-C16:0CoA) + Diphosphate | cytosol | 6.2.1.3 | WP_001295492.1 or WKW_RS15265 | -
Fatty-Acid- Coenzyme A Ligase (Hexadecenoate) | ATP + CoA + Hexadecenoate (n-C16:1) <-> AMP + Hexadecenoyl-CoA (n-C16:1CoA) + Diphosphate | cytosol | - | WP_001295492.1 or WKW_RS15265 | -
C180 Fatty Acid Activation | ATP + CoA + octadecanoate (n-C18:0) -> AMP + Diphosphate + Stearoyl-CoA (n-C18:0CoA) | cytosol | 6.2.1.3 | WKW_RS15265 or WP_001295492.1 | -
C181 Fatty Acid Activation | ATP + CoA + octadecenoate (n-C18:1) -> AMP + Octadecenoyl-CoA (n-C18:1CoA) + Diphosphate | cytosol | 6.2.1.3 | WKW_RS15265 or WP_001295492.1 | -
fatty-acid--CoA ligase (ANTEISO15) | ATP + CoA + Fatty acid (Anteiso-C15:0) <-> fa4coa,Anteiso-C15:0 CoA Anteisopentadecanoyl-CoA + AMP + Diphosphate | cytosol | 6.2.1.3 | WKW_RS15265 or WP_001295492.1 | -
fatty-acid--CoA ligase (ANTEISO17) | ATP + CoA + Fatty acid (Anteiso-C17:0) <-> fa12coa,Anteiso-C17:0 CoA Anteisoheptadecanoyl-CoA + AMP + Diphosphate | cytosol | 6.2.1.3 | WP_001295492.1 or WKW_RS15265 | -
fatty-acid--CoA ligase (ISO14) | ATP + CoA + Fatty acid (Iso-C14:0) <-> AMP + fa1coa,Iso-C14:0 CoA Isotetradecanoyl-CoA + Diphosphate | cytosol | 6.2.1.3 | WKW_RS15265 or WP_001295492.1 | -
fatty-acid--CoA ligase (ISO15) | ATP + CoA + Fatty acid (Iso-C15:0) <-> AMP + fa3coa,Iso-C15:0 CoA Isopentadecanoyl-CoA + Diphosphate | cytosol | 6.2.1.3 | WKW_RS15265 or WP_001295492.1 | -
fatty-acid--CoA ligase (ISO16) | ATP + CoA + Fatty acid (iso-C16:0) <-> AMP + fa6coa,Iso-C16:0 CoA Isohexadecanoyl-CoA + Diphosphate | cytosol | 6.2.1.3 | WKW_RS15265 or WP_001295492.1 | -
fatty-acid--CoA ligase (ISO17) | ATP + CoA + Fatty acid (Iso-C17:0) <-> AMP + fa11coa, Iso-C17:0 CoA Isoheptadecanoyl-CoA + Diphosphate | cytosol | 6.2.1.3 | WKW_RS15265 or WP_001295492.1 | -
3-hydroxyacyl-CoA dehydrogenase (acetoacetyl-CoA) | Acetoacetyl-CoA + H+ + NADH <-> (S)-3-hydroxybutanoyl-CoA(4-) + NAD+ | cytosol | 1.1.1.35 | (unknown gene and (WKW_RS03955 or WKW_RS12190)) or (WKW_RS03955 or WKW_RS12190) | -
3-hydroxyacyl-CoA dehydrogenase (3-oxohexanoyl-CoA) | 3-Oxohexanoyl-CoA + H+ + NADH <-> (S)-3-Hydroxyhexanoyl-CoA + NAD+ | cytosol | 1.1.1.35 | (unknown gene and (WKW_RS03955 or WKW_RS12190)) or (WKW_RS12190 or WKW_RS03955) | -
3-hydroxyacyl-CoA dehydrogenase (3-oxooctanoyl-CoA) | 3-Oxooctanoyl-CoA + H+ + NADH <-> (S)-3-Hydroxyoctanoyl-CoA + NAD+ | cytosol | 1.1.1.35 | (unknown gene and (WKW_RS03955 or WKW_RS12190)) or (WKW_RS03955 or WKW_RS12190) | -
3-hydroxyacyl-CoA dehydratase (3-hydroxyoctanoyl-CoA) | (S)-3-Hydroxyoctanoyl-CoA <-> H2O + trans-Oct-2-enoyl-CoA | cytosol | 4.2.1.17 | WKW_RS03955 or WP_001059070.1 or WKW_RS12190 | -
3-hydroxyacyl-CoA dehydrogenase (3-oxodecanoyl-CoA) | 3-Oxodecanoyl-CoA + H+ + NADH <-> (S)-3-Hydroxydecanoyl-CoA + NAD+ | cytosol | 1.1.1.35 | ((WKW_RS12190 or WKW_RS03955) and unknown gene) or (WKW_RS12190 or WKW_RS03955) | -
3-hydroxyacyl-CoA dehydratase (3-hydroxydecanoyl-CoA) | (S)-3-Hydroxydecanoyl-CoA <-> trans-Dec-2-enoyl-CoA + H2O | cytosol | 4.2.1.17 | WKW_RS03955 or WKW_RS12190 or WP_001059070.1 | -
3-hydroxyacyl-CoA dehydrogenase (3-oxododecanoyl-CoA) | 3-Oxododecanoyl-CoA + H+ + NADH <-> (S)-3-Hydroxydodecanoyl-CoA + NAD+ | cytosol | 1.1.1.35 | ((WKW_RS12190 or WKW_RS03955) and unknown gene) or (WKW_RS03955 or WKW_RS12190) | -
3-hydroxyacyl-CoA dehydratase (3-hydroxydodecanoyl-CoA) | (S)-3-Hydroxydodecanoyl-CoA <-> trans-Dodec-2-enoyl-CoA + H2O | cytosol | 4.2.1.17 | WKW_RS12190 or WP_001059070.1 or WKW_RS03955 | -
3-hydroxyacyl-CoA dehydrogenase (3-oxotetradecanoyl-CoA) | 3-Oxotetradecanoyl-CoA + H+ + NADH <-> (S)-3-Hydroxytetradecanoyl-CoA + NAD+ | cytosol | 1.1.1.35 | ((WKW_RS03955 or WKW_RS12190) and unknown gene) or (WKW_RS03955 or WKW_RS12190) | -
3-hydroxyacyl-CoA dehydratase (3-hydroxytetradecanoyl-CoA) | (S)-3-Hydroxytetradecanoyl-CoA <-> H2O + trans-Tetradec-2-enoyl-CoA | cytosol | 4.2.1.17 | WP_001059070.1 or WKW_RS12190 or WKW_RS03955 | -
3-hydroxyacyl-CoA dehydrogenase (3-oxohexadecanoyl-CoA) | 3-oxopalmitoyl-CoA(4-) + H+ + NADH <-> (S)-3-Hydroxyhexadecanoyl-CoA + NAD+ | cytosol | 1.1.1.35 | ((WKW_RS03955 or WKW_RS12190) and unknown gene) or (WKW_RS03955 or WKW_RS12190) | -
3-hydroxyacyl-CoA dehydratase (3-hydroxyhexadecanoyl-CoA) | (S)-3-Hydroxyhexadecanoyl-CoA <-> H2O + trans-Hexadec-2-enoyl-CoA | cytosol | 4.2.1.17 | WKW_RS12190 or WP_001059070.1 or WKW_RS03955 | -
3-hydroxyadipyl-CoA dehydrogenase (NADH) | (3S)-3-Hydroxyadipyl-CoA + NAD+ -> H+ + NADH + 3-Oxoadipyl-CoA | cytosol | 1.1.1.35 | (unknown gene and (WKW_RS03955 or WKW_RS12190)) or (WKW_RS03955 or WKW_RS12190) | -
Palmitoyl Coenzyme A Hydrolase | docosanoylcoa + H2O <-> CoA + Behenic acid + H+ | cytosol | - | WKW_RS22265 or WKW_RS13095 | -
Palmitoyl Coenzyme A Hydrolase | H2O + tetracosanoyl-CoA (n-C24:0CoA) <-> CoA + H+ + lignocerate | cytosol | 3.1.2.2 | WKW_RS22265 or WKW_RS13095 | -
RE3237 | H2O + nervonyl coenzyme A <-> CoA + H+ + nervonate | cytosol | - | WKW_RS13095 or WKW_RS22265 | -
RE3238 | 11-cis-eicosenoyl-CoA + H2O <-> Eicosenoic acid + CoA + H+ | cytosol | - | WKW_RS13095 or WKW_RS22265 | -
RE3239 | cis-13-docosenoyl-CoA + H2O <-> CoA + docosenoic acid (C22:1) + H+ | cytosol | - | WKW_RS13095 or WKW_RS22265 | -

Genes: WKW_RS01980, WKW_RS18445, WKW_RS18455, WKW_RS18435, WKW_RS12270, WKW_RS17375, WKW_RS12190, WP_001059070.1, WKW_RS03955, WKW_RS01990, WKW_RS02915, WKW_RS15265, WP_001295492.1, WKW_RS22265, WKW_RS13095

Subsystem: Fatty acid synthesis